Pseudomonas_E_iridis_S37_bc32_testmultiplegenomes (TheMEMOLab/SalmonMicrobialGenomeAtlas_SMGA): Lysine metabolism
Organism: an organism or community that the file does not name
14 reactions and 13 genes.

reaction | equation | compartment | EC | gene rule | PMID
dihydrodipicolinate synthase | L-Aspartate 4-semialdehyde + Pyruvate -> 2,3-Dihydrodipicolinate + 2 Water + proton | cytosol | - | Pseudomonas_E_iridis_S37_bc32__testmultiplegenomes.RAST.CDS.3551 | -
dihydrodipicolinate reductase (NADPH) | 2,3-Dihydrodipicolinate + proton + Nicotinamide adenine dinucleotide phosphate - reduced -> Nicotinamide adenine dinucleotide phosphate + 2,3,4,5-Tetrahydrodipicolinate | cytosol | 1.3.1.26 | Pseudomonas_E_iridis_S37_bc32__testmultiplegenomes.RAST.CDS.4160 | -
2,3,4,5-Tetrahydrodipicolinate:NAD+ oxidoreductase | Nicotinamide adenine dinucleotide + 2,3,4,5-Tetrahydrodipicolinate <-> 2,3-Dihydrodipicolinate + proton + Nicotinamide adenine dinucleotide - reduced | cytosol | - | Pseudomonas_E_iridis_S37_bc32__testmultiplegenomes.RAST.CDS.4160 | -
tetrahydrodipicolinate succinylase | Water + Succinyl-CoA + 2,3,4,5-Tetrahydrodipicolinate -> Coenzyme A + N-Succinyl-2-L-amino-6-oxoheptanedioate | cytosol | 2.3.1.117 | Pseudomonas_E_iridis_S37_bc32__testmultiplegenomes.RAST.CDS.3815 | -
succinyldiaminopimelate transaminase | 2-Oxoglutarate + N-Succinyl-LL-2,6-diaminoheptanedioate <-> L-glutamate + N-Succinyl-2-L-amino-6-oxoheptanedioate | cytosol | 2.6.1.17 | Pseudomonas_E_iridis_S37_bc32__testmultiplegenomes.RAST.CDS.3810 | -
5-aminopentanoate:2-oxoglutarate aminotransferase | 5-Aminopentanoate + 2-Oxoglutarate <-> L-glutamate + 5-Oxopentanoate | cytosol | 2.6.1.48 | Pseudomonas_E_iridis_S37_bc32__testmultiplegenomes.RAST.CDS.4743 | -
L-2-Amino-6-oxopimelate conversion to 2,3,4,5-Tetrahydrodipicolinate (spontaneous) | L-2-Amino-6-oxopimelate -> Water + proton + 2,3,4,5-Tetrahydrodipicolinate | cytosol | - | - | -
L-pipecolate oxidase (1.5.3.7) | L-pipecolic acid + O2 -> Hydrogen peroxide + proton + 1-piperideine-6-carboxylate | cytosol | - | Pseudomonas_E_iridis_S37_bc32__testmultiplegenomes.RAST.CDS.4363 | -
succinyl-diaminopimelate desuccinylase | Water + N-Succinyl-LL-2,6-diaminoheptanedioate -> LL-2,6-Diaminoheptanedioate + Succinate | cytosol | 3.5.1.18 | Pseudomonas_E_iridis_S37_bc32__testmultiplegenomes.RAST.CDS.3820 | -
diaminopimelate epimerase | LL-2,6-Diaminoheptanedioate <-> meso-2,6-Diaminoheptanedioate | cytosol | 5.1.1.7 | Pseudomonas_E_iridis_S37_bc32__testmultiplegenomes.RAST.CDS.5231 or Pseudomonas_E_iridis_S37_bc32__testmultiplegenomes.RAST.CDS.1223 | -
diaminopimelate decarboxylase | meso-2,6-Diaminoheptanedioate + proton -> Carbon dioxide + L-lysine | cytosol | 4.1.1.20 | Pseudomonas_E_iridis_S37_bc32__testmultiplegenomes.RAST.CDS.5232 | -
L-Lysine:oxygen 2-oxidoreductase (decarboxylating) | L-lysine + O2 -> 5-Aminopentanamide + Carbon dioxide + Water | cytosol | - | Pseudomonas_E_iridis_S37_bc32__testmultiplegenomes.RAST.CDS.5567 | -
5-Aminopentanamide amidohydrolase | 5-Aminopentanamide + Water -> 5-Aminopentanoate + Ammonium | cytosol | 3.5.1.30 | Pseudomonas_E_iridis_S37_bc32__testmultiplegenomes.RAST.CDS.5566 | -
lysine decarboxylase | proton + L-lysine -> 1,5-Diaminopentane + Carbon dioxide | cytosol | 4.1.1.18 | Pseudomonas_E_iridis_S37_bc32__testmultiplegenomes.RAST.CDS.2518 | -